One subsystem of SRR9205931.asm1 (Gibbons-Lab/2021_microbiome_course_data), a genome-scale metabolic model of an organism or community that the file does not name: 6 reactions and 6 genes.
The model file names no subsystems; reactions are grouped by the subsystem or pathway that their identifiers have in BiGG, VMH, KEGG or MetaCyc, so a group may be only a fragment of its pathway.

reaction | equation | compartment | EC | gene rule | PMID
GABA transport via ABC system  periplasm | 4-Aminobutanoate [periplasm] + ATP [cytosol] + H2O [cytosol] => 4-Aminobutanoate [cytosol] + ADP [cytosol] + H+ [cytosol] + Phosphate [cytosol] | several | - | k141_17_11 and k141_17_13 | -
Carnosine transport via ABC system  periplasm | ATP [cytosol] + L-Carnosine [periplasm] + H2O [cytosol] => ADP [cytosol] + L-Carnosine [cytosol] + H+ [cytosol] + Phosphate [cytosol] | several | - | - | -
Phenylacetaldehyde transport via ABC system  periplasm | ATP [cytosol] + H2O [cytosol] + Phenylacetaldehyde [periplasm] => ADP [cytosol] + H+ [cytosol] + Phenylacetaldehyde [cytosol] + Phosphate [cytosol] | several | - | k141_74_123 | -
Phenyl ethylamine transport via ABC system  periplasm | ATP [cytosol] + H2O [cytosol] + Phenethylamine [periplasm] => ADP [cytosol] + H+ [cytosol] + Phenethylamine [cytosol] + Phosphate [cytosol] | several | - | k141_74_123 | -
Siroheme transport via ABC system  periplasm to cytosol | ATP [cytosol] + H2O [cytosol] + Siroheme [periplasm] => ADP [cytosol] + H+ [cytosol] + Phosphate [cytosol] + Siroheme [cytosol] | several | - | k141_11_17 and k141_25_227 | -
Urea transport via ABC system (periplasm) | ATP [cytosol] + H2O [cytosol] + Urea [periplasm] => ADP [cytosol] + H+ [cytosol] + Phosphate [cytosol] + Urea [cytosol] | several | - | k141_62_30 | -

Genes: k141_17_11, k141_17_13, k141_74_123, k141_11_17, k141_25_227, k141_62_30

Subsystem: Transport, ABC system